Pyrimidine catabolism in Staphylococcus intermedius
Subsystem of Staphylococcus_intermedius_ATCC_27335 (opencobra/cobratoolbox), a genome-scale metabolic model of Staphylococcus intermedius. It holds 13 reactions and 9 genes.

1. DCMP Deaminase (DCMPDA), EC 3.5.4.12
   dCMP + H2O + H+ <=> dUMP + Ammonium  (cytosol)
   Genes: g.31991.CDS.1775

2. 5-Nucleotidase (dUMP) (NTD1), EC 3.1.3.5, 3.1.3.89
   dUMP + H2O => Deoxyuridine + phosphate  (cytosol)

3. dCTP aminohydrolase (dUMP-forming) (DCTPAH)
   dCTP + 2 H2O => dUMP + Ammonium + Diphosphate  (cytosol)
   Genes: g.31991.CDS.1032

4. Deoxycytidine Deaminase (DCYTD), EC 3.5.4.5
   Deoxycytidine + H2O + H+ => Deoxyuridine + Ammonium  (cytosol)
   Genes: g.31991.CDS.1032 or g.31991.CDS.882

5. DUTP Diphosphatase (DUTPDP), EC 3.6.1.-, 3.6.1.23, 3.6.1.9
   dUTP + H2O => dUMP + H+ + Diphosphate  (cytosol)
   Genes: g.31991.CDS.1370 or g.31991.CDS.926

6. 5-Nucleotidase (UMP) (NTD2), EC 3.1.3.5
   H2O + UMP => phosphate + Uridine  (cytosol)

7. Pyrimidine-Nucleoside Phosphorylase (Uracil) (PYNP2r), EC 2.4.2.2, 2.4.2.3
   phosphate + Uridine <=> alpha-D-Ribose 1-phosphate + uracil  (cytosol)
   Genes: g.31991.CDS.1233 or (g.31991.CDS.1083 or g.31991.CDS.1148)

8. pyrimidine nucleoside phosphorylase cytosine (PYNP1r)
   cytosine + alpha-D-Ribose 1-phosphate <=> Cytidine + phosphate  (cytosol)
   Genes: g.31991.CDS.1233

9. Cytidine Deaminase (CYTD), EC 3.5.4.5
   Cytidine + H2O + H+ => Ammonium + Uridine  (cytosol)
   Genes: g.31991.CDS.1032 or g.31991.CDS.882

10. 5-Nucleotidase (CMP) (NTD4), EC 3.1.3.5, 3.1.3.91
   CMP + H2O => Cytidine + phosphate  (cytosol)

11. 5-Nucleotidase (dTMP) (NTD5), EC 3.1.3.35, 3.1.3.5, 3.1.3.89
   dTMP + H2O => phosphate + Thymidine  (cytosol)

12. 5, 6-Dihydrouracil:NAD+ Oxidoreductase (r0236)
   5,6-dihydrouracil + NAD+ => H+ + NADH + uracil  (cytosol)
   Genes: g.31991.CDS.134

13. 5, 6-Dihydrothymine:NAD+ Oxidoreductase (r0330), EC 1.3.1.1
   H+ + NADH + Thymine => 5,6-dihydrothymine + NAD+  (cytosol)
   Genes: g.31991.CDS.134

Genes: g.31991.CDS.1032, g.31991.CDS.882, g.31991.CDS.1775, g.31991.CDS.1370, g.31991.CDS.926, g.31991.CDS.1233, g.31991.CDS.1083, g.31991.CDS.1148, g.31991.CDS.134